A KEGG organism pathway
Organism: Pseudomonas tritici (Prokaryotes > Bacteria > other Gammaproteobacteria > Pseudomonas) (part 7 of 10)
Derived from the reference map by orthology, which does not show that the pathway is active here.

## Further reactions
* CDP-4-dehydro-6-deoxy-D-glucose <=> CDP-4-dehydro-3,6-dideoxy-D-glucose. CDP-4-dehydro-3,6-dideoxy-D-glucose + NAD+ + H2O <=> CDP-4-dehydro-6-deoxy-D-glucose + NADH + H+ (R03391, EC 1.17.1.1). Catalysed by CDP-4-dehydro-6-deoxyglucose reductase, E3: HU722_0028440.
* CDP-4-dehydro-6-deoxy-D-glucose <=> CDP-4-dehydro-3,6-dideoxy-D-glucose. CDP-4-dehydro-3,6-dideoxy-D-glucose + NADP+ + H2O <=> CDP-4-dehydro-6-deoxy-D-glucose + NADPH + H+ (R03392, EC 1.17.1.1). Catalysed by CDP-4-dehydro-6-deoxyglucose reductase, E3: HU722_0028440.
* 1D-myo-Inositol 3-phosphate <=> myo-Inositol. 1D-myo-Inositol 3-phosphate + H2O <=> myo-Inositol + Orthophosphate (R01187, EC 3.1.3.25). Catalysed by myo-inositol-1(or 4)-monophosphatase: HU722_0024220.
* L-Arginine <=> Agmatine. L-Arginine <=> Agmatine + CO2 (R00566, EC 4.1.1.19). Catalysed by arginine decarboxylase: HU722_0013105; arginine decarboxylase: speA (HU722_0004030).
* N4-Acetylaminobutanal <=> 4-Acetamidobutanoate. N4-Acetylaminobutanal + NAD+ + H2O <=> 4-Acetamidobutanoate + NADH + H+ (R05050, EC 1.2.1.3). Catalysed by aldehyde dehydrogenase (NAD+): HU722_0019020.
* gamma-L-Glutamylputrescine <=> gamma-Glutamyl-gamma-aminobutyraldehyde. gamma-L-Glutamylputrescine + H2O + Oxygen <=> gamma-Glutamyl-gamma-aminobutyraldehyde + Ammonia + Hydrogen peroxide (R07415, EC 1.4.3.-). Catalysed by gamma-glutamylputrescine oxidase: HU722_0000055, HU722_0012780, HU722_0018795, HU722_0019360.
* (S)-Malate <=> Pyruvate + CO2. (S)-Malate + NADP+ <=> Pyruvate + CO2 + NADPH + H+ (R00216, EC 1.1.1.40). Catalysed by malate dehydrogenase (oxaloacetate-decarboxylating)(NADP+): HU722_0002940.
* sn-Glycerol 3-phosphate <=> 1-Acyl-sn-glycerol 3-phosphate. sn-Glycerol 3-phosphate + Acyl-CoA <=> 1-Acyl-sn-glycerol 3-phosphate + CoA (R00851, EC 2.3.1.15). Catalysed by glycerol-3-phosphate O-acyltransferase: plsB (HU722_0007335).
* 1-Acyl-sn-glycerol 3-phosphate <=> Phosphatidate. Phosphatidate + CoA <=> 1-Acyl-sn-glycerol 3-phosphate + Acyl-CoA (R02241, EC 2.3.1.51). Catalysed by 1-acyl-sn-glycerol-3-phosphate acyltransferase: HU722_0001050, HU722_0022215.
* (S)-1-Pyrroline-5-carboxylate <=> L-Proline. L-Proline + NAD+ <=> (S)-1-Pyrroline-5-carboxylate + NADH + H+ (R01248, EC 1.5.1.2). Catalysed by pyrroline-5-carboxylate reductase: HU722_0016095, HU722_0027820.
* 3-(Methylthio)propanoyl-CoA <=> 3-(Methylthio)acryloyl-CoA. 3-(Methylthio)propanoyl-CoA + Acceptor <=> 3-(Methylthio)acryloyl-CoA + Reduced acceptor (R11130, EC 1.3.99.41). Catalysed by 3-(methylsulfanyl)propanoyl-CoA dehydrogenase: HU722_0027050, HU722_0027055, HU722_0027065.
* Prephenate <=> 3-(4-Hydroxyphenyl)pyruvate. Prephenate + NAD+ <=> 3-(4-Hydroxyphenyl)pyruvate + CO2 + NADH + H+ (R01728, EC 1.3.1.12). Catalysed by cyclohexadieny/prephenate dehydrogenase / 3-phosphoshikimate 1-carboxyvinyltransferase: HU722_0009200.
* L-Ornithine <=> D-Ornithine (R00672, EC 5.1.1.10). Catalysed by amino-acid racemase: HU722_0015360.
* L-Arogenate <=> L-Phenylalanine. L-Arogenate <=> L-Phenylalanine + H2O + CO2 (R00691, EC 4.2.1.51, 4.2.1.91). Catalysed by cyclohexadienyl dehydratase: HU722_0008555; chorismate mutase / prephenate dehydratase: pheA.
* L-Ornithine <=> Putrescine. L-Ornithine <=> Putrescine + CO2 (R00670, EC 4.1.1.17). Catalysed by ornithine decarboxylase: HU722_0005290.
* Nitrite <=> Ammonia. Ammonia + 3 NAD+ + 2 H2O <=> Nitrite + 3 NADH + 3 H+ (R00787, EC 1.7.1.15). Catalysed by nitrite reductase (NADH) large subunit: nirB (HU722_0016270); nitrite reductase (NADH) small subunit: nirD (HU722_0016265).
* Hexadecanoic acid <=> Palmitoyl-CoA. ATP + Hexadecanoic acid + CoA <=> AMP + Palmitoyl-CoA + Diphosphate (R01280, EC 6.2.1.3). Catalysed by long-chain-fatty-acid---CoA ligase: HU722_0010070, HU722_0016680, fadD1 (HU722_0023065), fadD2 (HU722_0023070).
* Ubiquinone + NADH + H+ => Ubiquinol + NAD+. Ubiquinone + NADH + H+ + 4 H+ <=> Ubiquinol + NAD+ + 4 H+ (R11945, EC 7.1.1.2). Catalysed by NADH-quinone oxidoreductase subunit A: HU722_0017960; NADH-quinone oxidoreductase subunit B: HU722_0017965; NADH-quinone oxidoreductase subunit E: nuoE (HU722_0017975); NADH-quinone oxidoreductase subunit F: nuoF (HU722_0017980); NADH-quinone oxidoreductase subunit G: nuoG (HU722_0017985); NADH-quinone oxidoreductase subunit H: nuoH (HU722_0017990); NADH-quinone oxidoreductase subunit I: nuoI (HU722_0017995); NADH-quinone oxidoreductase subunit J: nuoJ (HU722_0018000); NADH-quinone oxidoreductase subunit K: nuoK (HU722_0018005); NADH-quinone oxidoreductase subunit L: nuoL (HU722_0018010); NADH-quinone oxidoreductase subunit M: nuoM (HU722_0018015); NADH-quinone oxidoreductase subunit N: nuoN (HU722_0018020); NADH-quinone oxidoreductase subunit C/D: nuoC (HU722_0017970).
* D-Ribose 5-phosphate <=> 5-Phospho-alpha-D-ribose 1-diphosphate. ATP + D-Ribose 5-phosphate <=> AMP + 5-Phospho-alpha-D-ribose 1-diphosphate (R01049, EC 2.7.6.1). Catalysed by ribose-phosphate pyrophosphokinase: HU722_0004850.
* Thiosulfate <=> Sulfate. Thiosulfate + 5 H2O + 8 Ferricytochrome c <=> 2 Sulfate + 8 Ferrocytochrome c + 10 H+ (R10151). Catalysed by sulfur-oxidizing protein SoxY: HU722_0010900.
* 2-Oxoadipate <=> Glutaryl-CoA. 2-Oxoadipate + CoA + NAD+ <=> Glutaryl-CoA + CO2 + NADH + H+ (R01933, EC 1.2.1.-). Catalysed by dihydrolipoyl dehydrogenase: lpdA; 2-oxoglutarate dehydrogenase E2 component (dihydrolipoamide succinyltransferase): odhB.
* 3-Dehydroshikimate <=> 3,4-Dihydroxybenzoate. 3-Dehydroshikimate <=> 3,4-Dihydroxybenzoate + H2O (R01627, EC 4.2.1.118). Catalysed by 3-dehydroshikimate dehydratase: HU722_0025765.
* Malonyl-[acyl-carrier protein] + Hexadecanoyl-[acp] <=> 3-Oxostearoyl-[acp]. Hexadecanoyl-[acp] + Malonyl-[acyl-carrier protein] <=> 3-Oxostearoyl-[acp] + Acyl-carrier protein + CO2 (R07762, EC 2.3.1.179, 2.3.1.41). Catalysed by 3-oxoacyl-[acyl-carrier-protein] synthase I: HU722_0003035, fabB; 3-oxoacyl-[acyl-carrier-protein] synthase II: HU722_0003020, fabF.
* 3-Oxostearoyl-[acp] <=> (3R)-3-Hydroxyoctadecanoyl-[acyl-carrier protein]. 3-Oxostearoyl-[acp] + NADPH + H+ <=> (3R)-3-Hydroxyoctadecanoyl-[acyl-carrier protein] + NADP+ (R07763, EC 1.1.1.100). Catalysed by 3-oxoacyl-[acyl-carrier protein] reductase: fabG, HU722_0004165, HU722_0006590, HU722_0006595, HU722_0010665, HU722_0016695, HU722_0018815, HU722_0019985, HU722_0021905.
* (3R)-3-Hydroxyoctadecanoyl-[acyl-carrier protein] <=> (2E)-Octadecenoyl-[acp]. (3R)-3-Hydroxyoctadecanoyl-[acyl-carrier protein] <=> (2E)-Octadecenoyl-[acp] + H2O (R07764, EC 2.3.1.-, 4.2.1.-). Catalysed by 3-hydroxyacyl-[acyl-carrier-protein] dehydratase: fabZ.
* Retinol <=> Retinal. Retinol + NAD+ <=> Retinal + NADH + H+ (R02124, EC 1.1.1.1). Catalysed by alcohol dehydrogenase: HU722_0014570; S-(hydroxymethyl)glutathione dehydrogenase / alcohol dehydrogenase: HU722_0007530.
* CoA <=> Acyl-carrier protein. CoA + Apo-[acyl-carrier protein] <=> Adenosine 3',5'-bisphosphate + Acyl-carrier protein (R01625, EC 2.7.8.7, 2.7.8.-). Catalysed by enterobactin synthetase component D / holo-[acyl-carrier protein] synthase: HU722_0022535; 4'-phosphopantetheinyl transferase: HU722_0020380.
* Acyl-carrier protein <=> Pantetheine 4'-phosphate. Acyl-carrier protein + H2O <=> Pantetheine 4'-phosphate + Apo-[acyl-carrier protein] (R01623, EC 3.1.4.14). Catalysed by acyl carrier protein phosphodiesterase: HU722_0007995.
* Pantetheine 4'-phosphate <=> Dephospho-CoA. Dephospho-CoA + H2O <=> Pantetheine 4'-phosphate + AMP (R03036, EC 3.6.1.9). Catalysed by nucleoside triphosphate diphosphatase: mazG (HU722_0021180).
* Acetoacetyl-CoA <=> Acetoacetate. Succinyl-CoA + Acetoacetate <=> Succinate + Acetoacetyl-CoA (R00410, EC 2.8.3.5). Catalysed by 3-oxoacid CoA-transferase subunit A: HU722_0011180; 3-oxoacid CoA-transferase subunit B: HU722_0011175.
* Acetoacetyl-CoA <=> Acetoacetate. ATP + Acetoacetate + CoA <=> AMP + Diphosphate + Acetoacetyl-CoA (R01357, EC 6.2.1.16). Catalysed by acetoacetyl-CoA synthetase: HU722_0016855, HU722_0026225.
* (S)-3-Hydroxybutanoyl-CoA <=> (R)-3-Hydroxybutanoyl-CoA (R03276, EC 5.1.2.3). Catalysed by 3-hydroxyacyl-CoA dehydrogenase / enoyl-CoA hydratase / 3-hydroxybutyryl-CoA epimerase: HU722_0022230; 3-hydroxyacyl-CoA dehydrogenase / enoyl-CoA hydratase / 3-hydroxybutyryl-CoA epimerase / enoyl-CoA isomerase: fadB.
* (R)-3-Hydroxybutanoyl-CoA <=> Poly-beta-hydroxybutyrate. n (R)-3-Hydroxybutanoyl-CoA <=> Poly-beta-hydroxybutyrate + n CoA (R04254, EC 2.3.1.304). Catalysed by poly[(R)-3-hydroxyalkanoate] polymerase subunit PhaC: phaC (HU722_0002885), phaC (HU722_0002895).
* Crotonoyl-CoA <=> Butanoyl-CoA. Butanoyl-CoA + NAD+ <=> Crotonoyl-CoA + NADH + H+ (R01171, EC 1.3.1.44). Catalysed by enoyl-[acyl-carrier protein] reductase / trans-2-enoyl-CoA reductase (NAD+): HU722_0009070.
* 3-Oxopropanoate <=> beta-Alanine. L-Alanine + 3-Oxopropanoate <=> Pyruvate + beta-Alanine (R00907, EC 2.6.1.18). Catalysed by beta-alanine--pyruvate transaminase: HU722_0004545.
* 3-Oxopropanoate <=> beta-Alanine. beta-Alanine + 2-Oxoglutarate <=> 3-Oxopropanoate + L-Glutamate (R00908, EC 2.6.1.19). Catalysed by 4-aminobutyrate aminotransferase / (S)-3-amino-2-methylpropionate transaminase / 5-aminovalerate transaminase: HU722_0006805, gabT.
* Propanoyl-CoA <=> Propanoyl phosphate. Propanoyl-CoA + Orthophosphate <=> Propanoyl phosphate + CoA (R00921, EC 2.3.1.8). Catalysed by phosphate acetyltransferase: pta.
* Propanoyl-CoA <=> 2-Methylacetoacetyl-CoA. Propanoyl-CoA + Acetyl-CoA <=> CoA + 2-Methylacetoacetyl-CoA (R00927, EC 2.3.1.16). Catalysed by acetyl-CoA acyltransferase: fadA, HU722_0020125.
* Propanoyl-CoA <=> Enzyme N6-(S-propyldihydrolipoyl)lysine. Propanoyl-CoA + Enzyme N6-(dihydrolipoyl)lysine <=> CoA + Enzyme N6-(S-propyldihydrolipoyl)lysine (R10998, EC 2.3.1.168). Catalysed by 2-oxoisovalerate dehydrogenase E2 component (dihydrolipoyl transacylase): HU722_0011045.
* 2,5-Dichloro-4-oxohex-2-enedioate <=> 2,5-Dichloro-carboxymethylenebut-2-en-4-olide. 2,5-Dichloro-carboxymethylenebut-2-en-4-olide + H2O <=> 2,5-Dichloro-4-oxohex-2-enedioate (R06835, EC 3.1.1.45). Catalysed by carboxymethylenebutenolidase: HU722_0016445.
* Fumarate <=> L-Aspartate. L-Aspartate <=> Fumarate + Ammonia (R00490, EC 4.3.1.1). Catalysed by aspartate ammonia-lyase: aspA (HU722_0000470).
* L-Glutamate <=> L-Glutamine. L-Glutamine + H2O <=> L-Glutamate + Ammonia (R00256, EC 3.5.1.2, 3.5.1.38, 6.3.5.5). Catalysed by glutaminase: glsB (HU722_0017370); carbamoyl-phosphate synthase large subunit: carB; carbamoyl-phosphate synthase small subunit: carA; glutamin-(asparagin-)ase: HU722_0019275.
* 2-Oxoglutaramate <=> 2-Oxoglutarate. 2-Oxoglutaramate + H2O <=> 2-Oxoglutarate + Ammonia (R00269, EC 3.5.1.3). Catalysed by omega-amidase: HU722_0024115.
* L-Glutamate <=> D-Glutamate (R00260, EC 5.1.1.3). Catalysed by glutamate racemase: murI (HU722_0004895).
* 2-Oxoglutarate <=> L-Glutamate. 2 L-Glutamate + NADP+ <=> L-Glutamine + 2-Oxoglutarate + NADPH + H+ (R00114, EC 1.4.1.13). Catalysed by glutamate synthase (NADPH) large chain: gltB; glutamate synthase (NADPH) small chain: HU722_0002990.
* L-Glutamate <=> (S)-1-Pyrroline-5-carboxylate. (S)-1-Pyrroline-5-carboxylate + NAD+ + 2 H2O <=> L-Glutamate + NADH + H+ (R00707, EC 1.2.1.88). Catalysed by RHH-type transcriptional regulator, proline utilization regulon repressor / proline dehydrogenase / delta 1-pyrroline-5-carboxylate dehydrogenase: putA.
* 2-Oxoglutarate <=> L-Glutamate. L-Glutamate + NAD+ + H2O <=> 2-Oxoglutarate + Ammonia + NADH + H+ (R00243, EC 1.4.1.2). Catalysed by glutamate dehydrogenase: HU722_0016595.
* Glyoxylate <=> 2-Hydroxy-3-oxopropanoate. 2 Glyoxylate <=> 2-Hydroxy-3-oxopropanoate + CO2 (R00013, EC 4.1.1.47). Catalysed by tartronate-semialdehyde synthase: gcl (HU722_0009870).
* Glyoxylate <=> Glycolate. Glycolate + NADP+ <=> Glyoxylate + NADPH + H+ (R00465, EC 1.1.1.79). Catalysed by glyoxylate/hydroxypyruvate/2-ketogluconate reductase: HU722_0006045; glyoxylate/hydroxypyruvate reductase: HU722_0018920.
* (4R)-4-Hydroxy-2-oxoglutarate <=> L-erythro-4-Hydroxyglutamate. L-erythro-4-Hydroxyglutamate + 2-Oxoglutarate <=> (4R)-4-Hydroxy-2-oxoglutarate + L-Glutamate (R05052, EC 2.6.1.1). Catalysed by aspartate aminotransferase: HU722_0019960; aspartate aminotransferase: HU722_0020975.
* L-erythro-4-Hydroxyglutamate <=> L-1-Pyrroline-3-hydroxy-5-carboxylate. L-1-Pyrroline-3-hydroxy-5-carboxylate + NAD+ + 2 H2O <=> L-erythro-4-Hydroxyglutamate + NADH + H+ (R04444, EC 1.2.1.88). Catalysed by RHH-type transcriptional regulator, proline utilization regulon repressor / proline dehydrogenase / delta 1-pyrroline-5-carboxylate dehydrogenase: putA.
* L-erythro-4-Hydroxyglutamate <=> L-1-Pyrroline-3-hydroxy-5-carboxylate. L-1-Pyrroline-3-hydroxy-5-carboxylate + NADP+ + 2 H2O <=> L-erythro-4-Hydroxyglutamate + NADPH + H+ (R04445, EC 1.2.1.88). Catalysed by RHH-type transcriptional regulator, proline utilization regulon repressor / proline dehydrogenase / delta 1-pyrroline-5-carboxylate dehydrogenase: putA.
* L-erythro-4-Hydroxyglutamate <=> L-4-Hydroxyglutamate semialdehyde. L-erythro-4-Hydroxyglutamate + NADH + H+ <=> L-4-Hydroxyglutamate semialdehyde + NAD+ + H2O (R05051, EC 1.2.1.88). Catalysed by RHH-type transcriptional regulator, proline utilization regulon repressor / proline dehydrogenase / delta 1-pyrroline-5-carboxylate dehydrogenase: putA.
* Glycolaldehyde <=> Glycolate. Glycolaldehyde + NAD+ + H2O <=> Glycolate + NADH + H+ (R01333, EC 1.2.1.21). Catalysed by lactaldehyde dehydrogenase / glycolaldehyde dehydrogenase: aldA (HU722_0013895).
* Pyridoxine <=> Pyridoxine phosphate. ATP + Pyridoxine <=> ADP + Pyridoxine phosphate (R01909, EC 2.7.1.35). Catalysed by pyridoxine kinase: pdxY (HU722_0000600).
* Hydroxypyruvate <=> 2-Hydroxy-3-oxopropanoate (R01394, EC 5.3.1.22). Catalysed by hydroxypyruvate isomerase: hyi (HU722_0009865), HU722_0011975.
* Glycine <=> L-Threonine. L-Threonine <=> Glycine + Acetaldehyde (R00751, EC 4.1.2.48). Catalysed by threonine aldolase: ltaE (HU722_0022670), HU722_0027265.
* Ammonia <=> Carbamoyl phosphate. ATP + Ammonia + HCO3- <=> ADP + Carbamoyl phosphate + H2O (R00150, EC 2.7.2.2). Catalysed by carbamate kinase: arcC (HU722_0023335).
* alpha-Aminopropiononitrile <=> Alanine. alpha-Aminopropiononitrile + 2 H2O <=> Alanine + Ammonia (R03542, EC 3.5.5.1). Catalysed by nitrilase: HU722_0013375, HU722_0014845.
* gamma-Amino-gamma-cyanobutanoate <=> Glutamate. gamma-Amino-gamma-cyanobutanoate + 2 H2O <=> Glutamate + Ammonia (R01887, EC 3.5.5.1). Catalysed by nitrilase: HU722_0013375, HU722_0014845.
* Oxaloacetate <=> Pyruvate. Oxaloacetate <=> Pyruvate + CO2 (R00217, EC 4.1.1.112). Catalysed by oxaloacetate decarboxylase: HU722_0014560.
* Pyruvate <=> (S)-Lactate. (S)-Lactate + 2 Ferricytochrome c <=> Pyruvate + 2 Ferrocytochrome c + 2 H+ (R00196, EC 1.1.2.3). Catalysed by L-lactate dehydrogenase (cytochrome): HU722_0017030, lldD (HU722_0020070).
* Acetate <=> Acetyl adenylate. ATP + Acetate <=> Diphosphate + Acetyl adenylate (R00316, EC 6.2.1.1). Catalysed by acetyl-CoA synthetase: HU722_0011710, acs.
* Acetyl adenylate <=> Acetyl-CoA. Acetyl adenylate + CoA <=> AMP + Acetyl-CoA (R00236, EC 6.2.1.1). Catalysed by acetyl-CoA synthetase: HU722_0011710, acs.
* Acetaldehyde <=> Acetate. Acetaldehyde + NAD+ + H2O <=> Acetate + NADH + H+ (R00710, EC 1.2.1.3). Catalysed by aldehyde dehydrogenase (NAD+): HU722_0019020.
* Acetaldehyde <=> Acetate. Acetaldehyde + NADP+ + H2O <=> Acetate + NADPH + H+ (R00711, EC 1.2.1.-). Catalysed by aldehyde dehydrogenase: HU722_0010910, HU722_0026120.
* Acetaldehyde <=> Phosphonoacetaldehyde. Phosphonoacetaldehyde + H2O <=> Acetaldehyde + Orthophosphate (R00747, EC 3.11.1.1). Catalysed by phosphonoacetaldehyde hydrolase: HU722_0018410.
* D-Ribose 1,5-bisphosphate <=> 5-Phospho-alpha-D-ribose 1-diphosphate. D-Ribose 1,5-bisphosphate + ATP <=> 5-Phospho-alpha-D-ribose 1-diphosphate + ADP (R06836, EC 2.7.4.23). Catalysed by ribose 1,5-bisphosphokinase: phnN (HU722_0009785).
* Methylglyoxal <=> Pyruvate. Methylglyoxal + NAD+ + H2O <=> Pyruvate + NADH + H+ (R00203, EC 1.2.1.22). Catalysed by lactaldehyde dehydrogenase / glycolaldehyde dehydrogenase: aldA.
* Pyruvate <=> Acetyl-CoA. Pyruvate + CoA + NAD+ <=> Acetyl-CoA + CO2 + NADH + H+ (R00209, EC 1.2.1.104). Catalysed by pyruvate dehydrogenase E1 component: aceE (HU722_0003210), aceE (HU722_0018450); dihydrolipoyl dehydrogenase: lpdA; pyruvate dehydrogenase E2 component (dihydrolipoyllysine-residue acetyltransferase): aceF (HU722_0003205), HU722_0012765.
* Pyruvate <=> (R)-Lactate. (R)-Lactate + Acceptor <=> Pyruvate + Reduced acceptor (R00297, EC 1.1.99.6). Catalysed by D-lactate dehydrogenase: HU722_0025190.
* Pyruvate <=> (R)-Lactate. (R)-Lactate + NAD+ <=> Pyruvate + NADH + H+ (R00704, EC 1.1.1.28). Catalysed by D-lactate dehydrogenase: HU722_0017750.
* Pyruvate <=> L-Cysteine. L-Cysteine + H2O <=> Hydrogen sulfide + Pyruvate + Ammonia (R00782, EC 4.4.1.1, 4.4.1.13). Catalysed by cystathionine gamma-lyase: HU722_0016170; cysteine-S-conjugate beta-lyase: HU722_0013935.
* L-Cystine <=> Thiocysteine. L-Cystine + H2O <=> Pyruvate + Ammonia + Thiocysteine (R02408, EC 4.4.1.1, 4.4.1.13). Catalysed by cystathionine gamma-lyase: HU722_0016170; cysteine-S-conjugate beta-lyase: HU722_0013935.
* L-Cysteate <=> 3-Sulfopyruvate. L-Cysteate + 2-Oxoglutarate <=> 3-Sulfopyruvate + L-Glutamate (R02433, EC 2.6.1.1). Catalysed by aspartate aminotransferase: HU722_0019960; aspartate aminotransferase: HU722_0020975.
* D-Alanine <=> D-Alanyl-D-alanine. ATP + 2 D-Alanine <=> ADP + Orthophosphate + D-Alanyl-D-alanine (R01150, EC 6.3.2.4). Catalysed by D-alanine-D-alanine ligase: ddlA (HU722_0004700), HU722_0005955.
* D-Alanine <=> O-D-Alanyl-poly(ribitol phosphate). ATP + D-Alanine + Poly(ribitol phosphate) <=> AMP + Diphosphate + O-D-Alanyl-poly(ribitol phosphate) (R02718, EC 6.1.1.13). Catalysed by D-alanine--poly(phosphoribitol) ligase subunit 1: HU722_0020315.
* Pyruvate <=> Mercaptopyruvate. Mercaptopyruvate + Thioredoxin <=> Hydrogen sulfide + Pyruvate + Thioredoxin disulfide (R03105, EC 2.8.1.2). Catalysed by thiosulfate/3-mercaptopyruvate sulfurtransferase: HU722_0003445, HU722_0027925.
* L-Cysteine <=> D-Cysteine (R00903, EC 5.1.1.10). Catalysed by amino-acid racemase: HU722_0015360.
* D-Cysteine <=> Pyruvate. D-Cysteine + H2O <=> Hydrogen sulfide + Ammonia + Pyruvate (R01874, EC 4.4.1.15). Catalysed by D-cysteine desulfhydrase: HU722_0002195.
* Pyruvate <=> Acetate. Pyruvate + Ubiquinone + H2O <=> Acetate + Ubiquinol + CO2 (R03145, EC 1.2.5.1). Catalysed by pyruvate dehydrogenase (quinone): poxB (HU722_0013135).
* 3-Sulfinylpyruvate <=> 3-Sulfino-L-alanine. 3-Sulfino-L-alanine + 2-Oxoglutarate <=> 3-Sulfinylpyruvate + L-Glutamate (R02619, EC 2.6.1.1). Catalysed by aspartate aminotransferase: HU722_0019960; aspartate aminotransferase: HU722_0020975.
* L-Cysteine + [Enzyme]-cysteine <=> [Enzyme]-S-sulfanylcysteine. [Enzyme]-cysteine + L-Cysteine <=> [Enzyme]-S-sulfanylcysteine + L-Alanine (R07460, EC 2.8.1.7). Catalysed by cysteine desulfurase: HU722_0010455, HU722_0024200.
* Mercaptopyruvate <=> L-Cysteine. L-Cysteine + 2-Oxoglutarate <=> Mercaptopyruvate + Glutamate (R00896, EC 2.6.1.1). Catalysed by aspartate aminotransferase: HU722_0019960; aspartate aminotransferase: HU722_0020975.
* Phosphoenolpyruvate <=> Pyruvate. Nucleoside triphosphate + Pyruvate <=> NDP + Phosphoenolpyruvate (R02320, EC 2.7.1.40). Catalysed by pyruvate kinase: pyk.
* Oxaloacetate <=> L-Aspartate. L-Aspartate + H2O + Oxygen <=> Oxaloacetate + Ammonia + Hydrogen peroxide (R00357, EC 1.4.3.16). Catalysed by L-aspartate oxidase: nadB.
* Glycine <=> N,N-Dimethylglycine. 2 S-Adenosyl-L-methionine + Glycine <=> 2 S-Adenosyl-L-homocysteine + N,N-Dimethylglycine (R10060, EC 2.1.1.156). Catalysed by glycine/sarcosine N-methyltransferase: HU722_0010675.
* Glyoxylate <=> Glycolate. Glycolate + NAD+ <=> Glyoxylate + NADH + H+ (R00717, EC 1.1.1.29). Catalysed by glycerate dehydrogenase: HU722_0005810.
* 2-Oxoglutarate <=> Succinyl-CoA. 2-Oxoglutarate + CoA + NAD+ <=> Succinyl-CoA + CO2 + NADH + H+ (R08549, EC 1.2.1.105). Catalysed by 2-oxoglutarate dehydrogenase E1 component: HU722_0009955; dihydrolipoyl dehydrogenase: lpdA; 2-oxoglutarate dehydrogenase E2 component (dihydrolipoamide succinyltransferase): odhB.
* D-Glutamate <=> D-Glutamine. D-Glutamine + H2O <=> D-Glutamate + Ammonia (R01579, EC 3.5.1.2, 3.5.1.38). Catalysed by glutaminase: glsB; glutamin-(asparagin-)ase: HU722_0019275.
* L-Glutamine <=> D-Glutamine (R00579, EC 5.1.1.10). Catalysed by amino-acid racemase: HU722_0015360.
* Long-chain acyl-[acyl-carrier protein] <=> 5'-Methylthioadenosine. Acyl-[acyl-carrier protein] + S-Adenosyl-L-methionine <=> Acyl-carrier protein + 5'-Methylthioadenosine + N-Acyl-L-homoserine lactone (R08940, EC 2.3.1.184). Catalysed by acyl homoserine lactone synthase: HU722_0016530.
* 5'-Methylthioadenosine <=> 5'-S-Methyl-5'-thioinosine. 5'-Methylthioadenosine + H2O <=> 5'-S-Methyl-5'-thioinosine + Ammonia (R09660, EC 3.5.4.31). Catalysed by 5-methylthioadenosine/S-adenosylhomocysteine deaminase: HU722_0009170.
* Succinate semialdehyde <=> 2,4-Dihydroxyhept-2-enedioate. Succinate semialdehyde + Pyruvate <=> 2,4-Dihydroxyhept-2-enedioate (R01647, EC 4.1.2.52). Catalysed by 4-hydroxy-2-oxoheptanedioate aldolase: HU722_0013900, hpaI (HU722_0018785).
* 2-Methylpropanoyl-CoA <=> 2-Methylprop-2-enoyl-CoA. 2-Methylpropanoyl-CoA + Acceptor <=> 2-Methylprop-2-enoyl-CoA + Reduced acceptor (R02661, EC 1.3.8.1, 1.3.8.7). Catalysed by butyryl-CoA dehydrogenase: HU722_0015270; acyl-CoA dehydrogenase: HU722_0018290, HU722_0021540.
* 2-Methylprop-2-enoyl-CoA <=> (S)-3-Hydroxyisobutyryl-CoA. 2-Methylprop-2-enoyl-CoA + H2O <=> (S)-3-Hydroxyisobutyryl-CoA (R04224, EC 4.2.1.17). Catalysed by enoyl-CoA hydratase: HU722_0015265; 3-hydroxyacyl-CoA dehydrogenase / enoyl-CoA hydratase / 3-hydroxybutyryl-CoA epimerase: HU722_0022230; 3-hydroxyacyl-CoA dehydrogenase / enoyl-CoA hydratase / 3-hydroxybutyryl-CoA epimerase / enoyl-CoA isomerase: fadB.
* (S)-3-Hydroxyisobutyrate <=> (S)-Methylmalonate semialdehyde. (S)-3-Hydroxyisobutyrate + NAD+ <=> (S)-Methylmalonate semialdehyde + NADH + H+ (R05066, EC 1.1.1.31). Catalysed by 3-hydroxyisobutyrate dehydrogenase: mmsB (HU722_0024780).
* (S)-Methylmalonate semialdehyde <=> Propanoyl-CoA. (S)-Methylmalonate semialdehyde + CoA + NAD+ <=> Propanoyl-CoA + CO2 + NADH + H+ (R00935, EC 1.2.1.27). Catalysed by malonate-semialdehyde dehydrogenase (acetylating) / methylmalonate-semialdehyde dehydrogenase: HU722_0004550, HU722_0011770, HU722_0024785.
* (S)-Methylmalonate semialdehyde <=> Methylmalonate. (S)-Methylmalonate semialdehyde + NAD+ + H2O <=> Methylmalonate + NADH + H+ (R03869, EC 1.2.1.3). Catalysed by aldehyde dehydrogenase (NAD+): HU722_0019020.
* (S)-Methylmalonate semialdehyde <=> L-3-Aminoisobutanoate. L-Alanine + (S)-Methylmalonate semialdehyde <=> Pyruvate + L-3-Aminoisobutanoate (R04187, EC 2.6.1.18). Catalysed by beta-alanine--pyruvate transaminase: HU722_0004545.
* (S)-Methylmalonate semialdehyde <=> L-3-Aminoisobutanoate. L-3-Aminoisobutanoate + 2-Oxoglutarate <=> (S)-Methylmalonate semialdehyde + L-Glutamate (R04188, EC 2.6.1.22). Catalysed by 4-aminobutyrate aminotransferase / (S)-3-amino-2-methylpropionate transaminase / 5-aminovalerate transaminase: HU722_0006805, gabT.
* 2-Methylpropanoyl-CoA <=> [Dihydrolipoyllysine-residue (2-methylpropanoyl)transferase] S-(2-methylpropanoyl)dihydrolipoyllysine. 2-Methylpropanoyl-CoA + Enzyme N6-(dihydrolipoyl)lysine <=> CoA + [Dihydrolipoyllysine-residue (2-methylpropanoyl)transferase] S-(2-methylpropanoyl)dihydrolipoyllysine (R02662, EC 2.3.1.168). Catalysed by 2-oxoisovalerate dehydrogenase E2 component (dihydrolipoyl transacylase): HU722_0011045.
* D-Phenylalanine <=> Phenylpyruvate. D-Phenylalanine + H2O + Quinone <=> Phenylpyruvate + Ammonia + Hydroquinone (R01374, EC 1.4.5.1). Catalysed by D-amino-acid dehydrogenase: dadA (HU722_0000040), HU722_0027650.
* Phenylpyruvate <=> 2-Hydroxyphenylacetate. Phenylpyruvate + Oxygen <=> 2-Hydroxyphenylacetate + CO2 (R01372, EC 1.13.11.27). Catalysed by 4-hydroxyphenylpyruvate dioxygenase: hppD.
* 2-Phenylacetamide <=> Phenylacetic acid. 2-Phenylacetamide + H2O <=> Phenylacetic acid + Ammonia (R02540, EC 3.5.1.4). Catalysed by amidase: HU722_0016395, HU722_0022825.
* Phenylacetic acid <=> Phenylacetaldehyde. Phenylacetaldehyde + NAD+ + H2O <=> Phenylacetic acid + NADH + H+ (R02536, EC 1.2.1.39). Catalysed by phenylacetaldehyde dehydrogenase: HU722_0018850.
* 2,5-Dihydroxybenzoate <=> Maleylpyruvate. 2,5-Dihydroxybenzoate + Oxygen <=> Maleylpyruvate (R02656, EC 1.13.11.4). Catalysed by gentisate 1,2-dioxygenase: HU722_0014835.
* L-Phenylalanine <=> N-Acetyl-L-phenylalanine. Acetyl-CoA + L-Phenylalanine <=> CoA + N-Acetyl-L-phenylalanine (R00693, EC 2.3.1.53). Catalysed by L-phenylalanine/L-methionine N-acetyltransferase: HU722_0015365.
* L-Phenylalanine <=> L-Tyrosine. Tetrahydrobiopterin + L-Phenylalanine + Oxygen <=> Dihydrobiopterin + L-Tyrosine + H2O (R01795, EC 1.14.16.1). Catalysed by phenylalanine-4-hydroxylase: phhA (HU722_0020965).
* 4-Hydroxyphenylacetaldehyde <=> 4-Hydroxyphenylacetate. 4-Hydroxyphenylacetaldehyde + NAD+ + H2O <=> 4-Hydroxyphenylacetate + NADH + H+ (R02695, EC 1.2.1.39). Catalysed by phenylacetaldehyde dehydrogenase: HU722_0018850.
* 4-Hydroxyphenylacetate <=> 3,4-Dihydroxyphenylacetate. 4-Hydroxyphenylacetate + Oxygen + NADH + H+ <=> 3,4-Dihydroxyphenylacetate + NAD+ + H2O (R02698, EC 1.14.14.9). Catalysed by 4-hydroxyphenylacetate 3-monooxygenase: HU722_0018845.
* Mandelonitrile <=> Prunasin. Prunasin + H2O <=> Mandelonitrile + D-Glucose (R02558, EC 3.2.1.21). Catalysed by beta-glucosidase: bglX (HU722_0008030), HU722_0019100.
* Prunasin <=> Amygdalin. Prunasin + D-Glucose <=> Amygdalin + H2O (R02985, EC 3.2.1.21). Catalysed by beta-glucosidase: bglX, HU722_0019100.
* Quercetin <=> Isoquercitrin. Isoquercitrin + H2O <=> Quercetin + beta-D-Glucose (R13065, EC 3.2.1.21). Catalysed by beta-glucosidase: bglX, HU722_0019100.
* Itaconate <=> Itaconyl-CoA. ATP + Itaconate + CoA <=> ADP + Orthophosphate + Itaconyl-CoA (R02404, EC 6.2.1.5). Catalysed by succinyl-CoA synthetase alpha subunit: sucD; succinyl-CoA synthetase beta subunit: sucC.
* 2-Aminomuconate <=> gamma-Oxalocrotonate. 2-Aminomuconate + H2O <=> gamma-Oxalocrotonate + Ammonia (R03887, EC 3.5.99.5). Catalysed by 2-aminomuconate deaminase: HU722_0015020.
* 2-Deoxy-5-keto-D-gluconic acid 6-phosphate <=> 2-Deoxy-5-keto-D-gluconic acid. 2-Deoxy-5-keto-D-gluconic acid + ATP <=> 2-Deoxy-5-keto-D-gluconic acid 6-phosphate + ADP (R05661, EC 2.7.1.92). Catalysed by 5-dehydro-2-deoxygluconokinase: iolC (HU722_0012835).
* D-Ribulose 5-phosphate <=> D-Ribulose. ATP + D-Ribulose <=> ADP + D-Ribulose 5-phosphate (R01526, EC 2.7.1.16). Catalysed by ribulokinase: HU722_0018660.
* GTP <=> GMP. GTP + H2O <=> GMP + Diphosphate (R00426, EC 3.6.1.9). Catalysed by nucleoside triphosphate diphosphatase: mazG.
* GTP <=> Guanosine 3'-diphosphate 5'-triphosphate. ATP + GTP <=> AMP + Guanosine 3'-diphosphate 5'-triphosphate (R00429, EC 2.7.6.5). Catalysed by GTP pyrophosphokinase: relA (HU722_0021185); GTP diphosphokinase / guanosine-3',5'-bis(diphosphate) 3'-diphosphatase: spoT (HU722_0000165).
* Guanosine 3'-diphosphate 5'-triphosphate <=> Guanosine 3',5'-bis(diphosphate). Guanosine 3'-diphosphate 5'-triphosphate + H2O <=> Guanosine 3',5'-bis(diphosphate) + Orthophosphate (R03409, EC 3.6.1.11, 3.6.1.40). Catalysed by exopolyphosphatase / guanosine-5'-triphosphate,3'-diphosphate pyrophosphatase: ppx (HU722_0028505).
* Guanosine 3',5'-bis(diphosphate) <=> GDP. Guanosine 3',5'-bis(diphosphate) + H2O <=> GDP + Diphosphate (R00336, EC 3.1.7.2). Catalysed by GTP diphosphokinase / guanosine-3',5'-bis(diphosphate) 3'-diphosphatase: spoT.
* GDP <=> GTP. GTP + Pyruvate <=> GDP + Phosphoenolpyruvate (R00430, EC 2.7.1.40). Catalysed by pyruvate kinase: pyk.
* GTP <=> 3',5'-Cyclic GMP. GTP <=> 3',5'-Cyclic GMP + Diphosphate (R00434, EC 4.6.1.1). Catalysed by adenylate cyclase, class 1: HU722_0028650.
* Guanine <=> GMP. GMP + Diphosphate <=> Guanine + 5-Phospho-alpha-D-ribose 1-diphosphate (R01229, EC 2.4.2.22, 2.4.2.8). Catalysed by hypoxanthine phosphoribosyltransferase: HU722_0005725; xanthine phosphoribosyltransferase: HU722_0000010.

This pathway is Metabolic pathways - Pseudomonas tritici.
KEGG pathway ptrt01100
